One subsystem of EMBL GEMs Bacillus fordii DSM 16014 CIP 108821, a genome-scale metabolic model of Bacillus fordii DSM 16014 CIP 108821: 13 reactions and 15 genes.
The model file names no subsystems; reactions are grouped by the subsystem or pathway that their identifiers have in BiGG, VMH, KEGG or MetaCyc, so a group may be only a fragment of its pathway.

1. Allantoate amidinohydrolase  reversible, EC 3.5.3.4
   Allantoate + H2O <=> (-)-Ureidoglycolate + Urea  (cytosol)
   Genes: WP_018707436.1

2. 1-(5-phosphoribosyl)-5-[(5-phosphoribosylamino)methylideneamino)imidazole-4-carboxamide isomerase, EC 5.3.1.16
   1-(5-Phosphoribosyl)-5-[(5-phosphoribosylamino)methylideneamino]imidazole-4-carboxamide <=> 5-[(5-phospho-1-deoxyribulos-1-ylamino)methylideneamino]-1-(5-phosphoribosyl)imidazole-4-carboxamide  (cytosol)
   Genes: WP_018706173.1

3. Imidazole-glycerol-3-phosphate synthase, EC 4.1.3.-
   L-Glutamine + 5-[(5-phospho-1-deoxyribulos-1-ylamino)methylideneamino]-1-(5-phosphoribosyl)imidazole-4-carboxamide => 5-Amino-1-(5-Phospho-D-ribosyl)imidazole-4-carboxamide + D-erythro-1-(Imidazol-4-yl)glycerol 3-phosphate + L-Glutamate + H+  (cytosol)
   Genes: WP_018708309.1 or (WP_018708308.1 and WP_018708309.1) or (WP_018708308.1 and WP_026319736.1)

4. Imidazoleglycerol-phosphate dehydratase, EC 4.2.1.19
   D-erythro-1-(Imidazol-4-yl)glycerol 3-phosphate => H2O + 3-(Imidazol-4-yl)-2-oxopropyl phosphate  (cytosol)
   Genes: WP_018706172.1

5. Histidinol-phosphate transaminase, EC 2.6.1.9
   L-Glutamate + 3-(Imidazol-4-yl)-2-oxopropyl phosphate => 2-Oxoglutarate + L-Histidinol phosphate  (cytosol)
   Genes: WP_083934540.1

6. Histidinol-phosphatase, EC 3.1.3.15
   H2O + L-Histidinol phosphate => L-Histidinol + Phosphate  (cytosol)
   Genes: WP_018706172.1

7. Histidinol dehydrogenase, EC 1.1.1.23
   H2O + L-Histidinol + 2 NAD+ => 3 H+ + L-Histidine + 2 NADH  (cytosol)
   Genes: WP_018706170.1

8. Histidase r, EC 4.3.1.3
   L-Histidine => Ammonium + Urocanate  (cytosol)
   Genes: WP_018706676.1 or WP_018708120.1

9. Urocanase, EC 4.2.1.49
   H2O + Urocanate => 4-Imidazolone-5-propanoate  (cytosol)
   Genes: WP_018706680.1

10. Imidazolonepropionase, EC 3.5.2.7
   H2O + 4-Imidazolone-5-propanoate => H+ + N-Formimidoyl-L-glutamate  (cytosol)
   Genes: WP_018706679.1

11. Phosphoribosylpyrophosphate synthetase, EC 2.7.6.1
   ATP + Alpha-D-Ribose 5-phosphate <=> AMP + H+ + 5-Phospho-alpha-D-ribose 1-diphosphate  (cytosol)
   Genes: WP_018708546.1

12. ATP phosphoribosyltransferase, EC 2.4.2.17
   ATP + 5-Phospho-alpha-D-ribose 1-diphosphate => Diphosphate + 1-(5-Phosphoribosyl)-ATP  (cytosol)
   Genes: WP_018706169.1

13. Phosphoribosyl-ATP pyrophosphatase, EC 3.6.1.31
   H2O + 1-(5-Phosphoribosyl)-ATP => H+ + Diphosphate + 1-(5-Phosphoribosyl)-AMP  (cytosol)
   Genes: WP_033369790.1

Genes: WP_018707436.1, WP_018706169.1, WP_018706676.1, WP_018708120.1, WP_018706170.1, WP_018706172.1, WP_083934540.1, WP_018708309.1, WP_018708308.1, WP_026319736.1, WP_018706679.1, WP_033369790.1, WP_018706173.1, WP_018708546.1, WP_018706680.1

Subsystem: Histidine metabolism